A KEGG organism pathway
Organism: Nitrospina watsonii (Prokaryotes > Bacteria > Nitrospinota > Nitrospina)
The steps and any description are KEGG's general ones. This genome's genes are matched to them by orthology.

Reaction sequence 1 (genes listed for only part of it)
Step 1: Sulfate => Adenylyl sulfate. ATP + Sulfate <=> Diphosphate + Adenylyl sulfate (R00529, EC 2.7.7.4). Catalysed by bifunctional enzyme CysN/CysC: NSPWAT_0373; sulfate adenylyltransferase subunit 2: cysD (NSPWAT_0374).
Step 2: Adenylyl sulfate => 3'-Phosphoadenylyl sulfate. ATP + Adenylyl sulfate <=> ADP + 3'-Phosphoadenylyl sulfate (R00509, EC 2.7.1.25). Catalysed by bifunctional enzyme CysN/CysC: NSPWAT_0373.
Step 3: 3'-Phosphoadenylyl sulfate => Sulfite. Thioredoxin + 3'-Phosphoadenylyl sulfate <=> Thioredoxin disulfide + Sulfite + Adenosine 3',5'-bisphosphate (R02021, EC 1.8.4.8). Catalysed by phosphoadenosine phosphosulfate reductase: cysH (NSPWAT_1678).
Step 4: Sulfite => Hydrogen sulfide. Reaction R00858 or R00859. No gene is listed for this step.

Further reactions
Hydrogen sulfide => L-Cysteine. O-Acetyl-L-serine + Hydrogen sulfide <=> L-Cysteine + Acetate (R00897, EC 2.5.1.47). Catalysed by cysteine synthase: cysK (NSPWAT_1883).

This pathway is Sulfur cycle - Nitrospina watsonii.
KEGG pathway nwt01320
Class: Pathway map

Modules complete in this genome
Cysteine biosynthesis, serine => cysteine (M00021)
Assimilatory sulfate reduction, sulfate => H2S (M00176)
